Glycine, serine and threonine metabolism in an organism or community that the file does not name
Subsystem of workspaceTestingODEs26thAug (franciscozorrilla/Chalmers-iGEM2018), a genome-scale metabolic model of an organism or community that the file does not name. It holds 4 reactions.
The model file names no subsystems; reactions are grouped by the subsystem or pathway that their identifiers have in BiGG, VMH, KEGG or MetaCyc, so a group may be only a fragment of its pathway.

1. phosphoglycerate_dehydrogenase (r277)
   3-Phospho-D-glycerate + NAD+ <-> 3-Phosphohydroxypyruvate + NADH  (system)

2. 3-Phosphoserine:2-oxoglutarate aminotransferase (r278), EC 2.6.1.52
   2-Oxoglutarate + O-Phospho-L-serine <-> L-Glutamate + 3-Phosphonooxypyruvate  (system)

3. 3-Phospho-D-glycerate:NAD+ 2-oxidoreductase (R01513)
   3-Phospho-D-glycerate + NAD+ <-> NADH + 3-Phosphonooxypyruvate  (system)

4. ATP:L-homoserine O-phosphotransferase (r442)
   ATP + L-Homoserine <-> ADP + O-Phospho-L-homoserine  (system)